One subsystem of AGORA2 Escherichia coli DEC6C, a genome-scale metabolic model of Escherichia coli DEC6C, version 2.01: 15 reactions and 26 genes.

- ADP + beta-L-Aldose 1-phosphate <-> ADP-aldose + phosphate in the cytosol. ADP:alpha-D-aldose-1-phosphate adenylyltransferase, encoded by WP_001090386.1.
- Amide + H2O <-> R total + Ammonium in the cytosol. Amide hydrolase, encoded by ECDEC6C_RS23760 or WP_001298964.1.
- 2,3-bisphosphonato-D-glycerate(5-) + ATP + H+ <-> ADP + Cyclic 2,3-bisphospho-D-glycerate + phosphate in the cytosol. cyclic 2,3-diphosphoglycerate synthase, encoded by WP_001219242.1 or ECDEC6C_RS17245.
- L-arginine + Glyceraldehyde 3-phosphate <-> H+ + L-N2-(2-Carboxyethyl)arginine + phosphate in the cytosol. D-Glyceraldehyde 3-phosphate phosphatase, encoded by WP_000357259.1 or ECDEC6C_RS19625.
- CO2 + H2O <-> H+ + Bicarbonate in the cytosol. Carboxylic Acid Dissociation (EC 4.2.1.1), encoded by ECDEC6C_RS01550 or ECDEC6C_RS02570 or WP_000651599.1 or WP_000658652.1.
- Peptidylproline-(Omega=0) <-> Peptidylproline-(Omega=180) in the cytosol. Peptidylproline Cis-Trans-Isomerase (EC 5.2.1.8), encoded by WP_000861334.1.
- N-Substituted-Aminoacyl-tRNA + H2O -> N-Substituted-Amino-Acid + tRNA in the cytosol. Aminoacyl-tRNA Aminoacylhydrolase (EC 3.1.1.29), encoded by ECDEC6C_RS23035.
- Peptide-2-[3-Carboxy-3-(Methylammonio)Propyl]-L-Histidine + S-Adenosyl-L-homocysteine + H+ <-> Peptide-2-(3-Carboxy-3-Aminopropyl)-L-Histidine + S-Adenosyl-L-methionine in the cytosol. S-Adenosyl-L-Methionine:2- (3-Carboxy-3-Aminopropyl)-L-Histidine Methyltransferase (EC 2.1.1.98), encoded by WP_000068701.1.
- 2-Hydroxymethylnaphthalene + NAD+ <-> 2-Naphthaldehyde + H+ + NADH in the cytosol. alcohol:NAD+ oxidoreductase, encoded by WP_001058802.1 or ECDEC6C_RS07740 or ECDEC6C_RS02505 or WP_000741518.1 or ECDEC6C_RS25500 or ECDEC6C_RS21775 or ECDEC6C_RS08855.
- 1-Hydroxymethylnaphthalene + NAD+ <-> 1-Naphthaldehyde + H+ + NADH in the cytosol. alcohol:NAD+ oxidoreductase, encoded by ECDEC6C_RS25500 or WP_000741518.1 or ECDEC6C_RS02505 or ECDEC6C_RS08855 or ECDEC6C_RS21775 or WP_001058802.1 or ECDEC6C_RS07740.
- NAD+ + Peptide diphthamide <-> H+ + Nicotinamide + Peptide N-(ADP-D-ribosyl)diphthamide in the cytosol. NAD+:peptide-diphthamide N-(ADP-D-ribosyl)transferase, encoded by WP_000477811.1 or ECDEC6C_RS26225.
- Primary alcohol + NAD+ <-> Aldehyde + H+ + NADH in the cytosol. primary_alcohol:NAD+ oxidoreductase, encoded by WP_001058802.1 or ECDEC6C_RS07740 or ECDEC6C_RS25500 or WP_000741518.1 or ECDEC6C_RS02505 or ECDEC6C_RS21775 or ECDEC6C_RS08855.
- [Acetyl-CoA carboxylase] phosphate + H2O <-> [Acetyl-CoA carboxylase] + H+ + phosphate in the cytosol. [Acetyl-CoA carboxylase] phosphate phosphohydrolase, encoded by WP_000057871.1.
- Hydrogen peroxide + methanol -> formaldehyde + 2 H2O in the cytosol. Peroxidase (Multiple Substrates) (EC 1.11.1.21, 1.11.1.6, 1.11.1.7), encoded by (ECDEC6C_RS10740 or ECDEC6C_RS23685) or ECDEC6C_RS23685.
- Secondary alcohol + NAD+ <-> H+ + Ketone + NADH in the cytosol. Secondary_alcohol:NAD+ oxidoreductase, encoded by ECDEC6C_RS07740 or WP_001058802.1 or ECDEC6C_RS08855 or ECDEC6C_RS21775 or ECDEC6C_RS02505 or WP_000741518.1 or ECDEC6C_RS25500.

Subsystem: Miscellaneous